Valine, leucine, and isoleucine metabolism in Vibrio mimicus MB 451
Subsystem of AGORA2 Vibrio mimicus MB 451, a genome-scale metabolic model of Vibrio mimicus MB 451, version 2.01. It holds 28 reactions and 25 genes.

1. acyl-CoA dehydrogenase (Isobutiryl-CoA), EC 1.3.8.1
   2 isobutyryl-CoA(4-) + O2 → 2 2-Methylprop-2-enoyl-CoA + 2 H2O  (cytosol)
   Genes: g.2920.peg.3090 or g.2920.peg.3691
   MetaNetX MNXR428

2. dihydroxy-acid dehydratase (2,3-dihydroxy-3-methylbutanoate), EC 4.2.1.9
   (R)-2,3-Dihydroxy-3-methylbutanoate → 3-methyl-2-oxobutanoate + H2O  (cytosol)
   Genes: 675806.3.2536.peg
   MetaNetX MNXR68691

3. 3-methyl-2-oxobutanoate synthase, EC 2.3.3.13, 4.1.3.12
   3-Carboxy-3-hydroxy-4-methylpentanoate + CoA + H+ ⇌ 3-methyl-2-oxobutanoate + Acetyl-CoA + H2O  (cytosol)
   Genes: 675806.3.258.peg
   MetaNetX MNXR3135

4. Valine Transaminase, EC 2.6.1.42, 2.6.1.6
   2-Oxoglutarate + L-valine ⇌ 3-methyl-2-oxobutanoate + L-glutamate  (cytosol)
   Genes: 675806.3.2537_18.peg
   KEGG R01214; MetaNetX MNXR96230

5. Valine-pyruvate aminotransferase, reversible, EC 2.6.1.66
   Pyruvate + L-valine ⇌ 3-methyl-2-oxobutanoate + L-alanine  (cytosol)
   Genes: 675806.3.2526.peg
   MetaNetX MNXR5342

6. Isoleucine Transaminase, EC 2.6.1.42
   2-Oxoglutarate + L-isoleucine ⇌ 3-methyl-2-oxopentanoate + L-glutamate  (cytosol)
   Genes: 675806.3.2537_18.peg
   Rhea 24804; KEGG R02199; MetaNetX MNXR96228

7. 2-oxoisovalerate dehydrogenase (acylating; 3-methyl-2-oxopentanoate), EC 1.2.1.25
   3-methyl-2-oxopentanoate + CoA + NAD+ → 2-methylbutanoyl-CoA(4-) + CO2 + NADH  (cytosol)
   MetaNetX MNXR79602

8. (S)-2-methylbutanoyl-CoA:oxygen 2,3-oxidoreductase, EC 1.3.8.1
   2 2-methylbutanoyl-CoA(4-) + O2 → 2 2-methylcrotonoyl-CoA(4-) + 2 H2O  (cytosol)
   Genes: g.2920.peg.3090 or g.2920.peg.3691
   MetaNetX MNXR79601

9. Leucine Transaminase, EC 2.6.1.42, 2.6.1.6, 2.6.1.67
   2-Oxoglutarate + L-leucine ⇌ 4-methyl-2-oxopentanoate + L-glutamate  (cytosol)
   Genes: 675806.3.2537_18.peg
   Rhea 18324; KEGG R01090; MetaNetX MNXR96229

10. 2-oxoisovalerate dehydrogenase (acylating; 4-methyl-2-oxopentaoate), EC 1.2.1.25
   4-methyl-2-oxopentanoate + CoA + NAD+ ⇌ CO2 + Isovaleryl-CoA + NADH  (cytosol)
   MetaNetX MNXR3955

11. 3 hydroxyisobutyrate dehydrogenase, EC 1.1.1.31
   3-hydroxy-2-methylpropanoate + NAD+ → 2-methyl-3-oxopropanoate + H+ + NADH  (cytosol)
   Genes: g.2920.peg.1283 or g.2920.peg.472
   MetaNetX MNXR2960

12. (2R,3S)-3-methylmalate:NAD+ oxidoreductase
   D-erythro-3-Methylmalate + NAD+ → 2-Oxobutanoate + CO2 + NADH  (cytosol)
   Genes: 675806.3.257.peg

13. (S)-2-Aceto-2-hydroxybutanoate pyruvate-lyase (carboxylating), EC 2.2.1.6
   2-Oxobutanoate + Hydroxy ethyl Thiamin diphosphate ⇌ (S)-2-Aceto-2-hydroxybutanoate + Thiamine diphosphate  (cytosol)
   Genes: 675806.3.2538_7.peg or 675806.3.2539_6.peg or 675806.3.264_6.peg or 675806.3.265_7.peg
   MetaNetX MNXR79679

14. (S)-2-Aceto-2-hydroxybutanoate isomerase, EC 1.1.1.86, 5.4.99.3
   (S)-2-Aceto-2-hydroxybutanoate ⇌ (R)-3-Hydroxy-3-methyl-2-oxopentanoate  (cytosol)
   Genes: g.2920.peg.1695 or g.2920.peg.1695
   MetaNetX MNXR76597

15. (R)-2,3-Dihydroxy-3-methylpentanoate:NADP+ oxidoreductase, EC 1.1.1.86
   (R)-2,3-Dihydroxy-3-methylpentanoate + NADP+ ⇌ (R)-3-Hydroxy-3-methyl-2-oxopentanoate + H+ + NADPH  (cytosol)
   Genes: g.2920.peg.1695 or g.2920.peg.1695
   MetaNetX MNXR83171

16. ketol-acid reductoisomerase (2-Acetolactate), EC 1.1.1.86
   (S)-2-Aceto-2-hydroxybutanoate + H+ + NADPH ⇌ (R)-2,3-Dihydroxy-3-methylpentanoate + NADP+  (cytosol)
   Genes: 675806.3.2467.peg

17. Dihydroxy-acid dehydratase (2,3-dihydroxy-3-methylpentanoate), EC 4.2.1.9
   (R)-2,3-Dihydroxy-3-methylpentanoate → 3-methyl-2-oxopentanoate + H2O  (cytosol)
   Genes: 675806.3.2536.peg
   MetaNetX MNXR79704

18. pyruvatethiamin diphosphate acetaldehydetransferase, EC 2.2.1.6
   H+ + Pyruvate + Thiamine diphosphate → CO2 + Hydroxy ethyl Thiamin diphosphate  (cytosol)
   Genes: 675806.3.peg.2538 or 675806.3.peg.2539 or 675806.3.peg.264 or 675806.3.peg.265
   MetaNetX MNXR73600

19. 2-Acetolactate pyruvate-lyase (carboxylating), EC 2.2.1.6
   (S)-2-Acetolactate + Thiamine diphosphate ⇌ Hydroxy ethyl Thiamin diphosphate + Pyruvate  (cytosol)
   Genes: 675806.3.2538_7.peg or 675806.3.2539_6.peg or 675806.3.264_6.peg or 675806.3.265_7.peg
   MetaNetX MNXR70454

20. Lipoamide synthase, EC 1.2.4.1
   S-Acetyldihydrolipoamide + Thiamine diphosphate → Hydroxy ethyl Thiamin diphosphate + lipoamide  (cytosol)
   Genes: g.2920.peg.2121
   MetaNetX MNXR79609

21. 3-isopropylmalate dehydrogenase (EC 1.1.1.85)
   3-Carboxy-2-hydroxy-4-methylpentanoate + NAD+ ⇌ 3-Carboxy-4-methyl-2-oxopentanoate + H+ + NADH  (cytosol)
   Genes: 675806.3.257.peg
   MetaNetX MNXR3132

22. 2-Oxo-4-methyl-3-carboxypentanoate decarboxylation, EC 1.1.1.85
   3-Carboxy-4-methyl-2-oxopentanoate + H+ → 4-methyl-2-oxopentanoate + CO2  (cytosol)
   MetaNetX MNXR3962

23. 3-isopropylmalate dehydratase, EC 4.2.1.33
   3-Carboxy-2-hydroxy-4-methylpentanoate ⇌ 2-Isopropylmaleate + H2O  (cytosol)
   Genes: 675806.3.255_16.peg or 675806.3.256_15.peg
   MetaNetX MNXR3134

24. 2-isopropylmalate hydratase, EC 4.2.1.33
   2-Isopropylmaleate + H2O ⇌ 3-Carboxy-3-hydroxy-4-methylpentanoate  (cytosol)
   Genes: 675806.3.255_16.peg or 675806.3.256_15.peg
   MetaNetX MNXR3133

25. ketol-acid reductoisomerase (2,3-dihydroxy-3-methylbutanoate), EC 1.1.1.86
   (R)-2,3-Dihydroxy-3-methylbutanoate + NADP+ ⇌ (S)-2-Acetolactate + H+ + NADPH  (cytosol)
   Genes: 675806.3.2467.peg
   MetaNetX MNXR69294

26. (S)-2-Acetolactate isomerase, EC 5.4.99.3, 1.1.1.86
   (S)-2-Acetolactate ⇌ 2-Oxo-3-hydroxyisovalerate  (cytosol)
   Genes: 675806.3.2467.peg
   MetaNetX MNXR74397

27. ketol-acid reductoisomerase (2,3-dihydroxy-3-methylbutanoate), EC 1.1.1.86
   (R)-2,3-Dihydroxy-3-methylbutanoate + NADP+ ⇌ 2-Oxo-3-hydroxyisovalerate + H+ + NADPH  (cytosol)
   Genes: 675806.3.2467.peg
   MetaNetX MNXR74267

28. 2-Methylacetyl-CoA thiolase, EC 2.3.1.16
   2-methylacetoacetyl-CoA(4-) + CoA → Acetyl-CoA + Propanoyl-CoA  (cytosol)
   Genes: g.2920.peg.2773 or g.2920.peg.1624 or g.2920.peg.346
   MetaNetX MNXR342

Genes: g.2920.peg.1695, 675806.3.258.peg, 675806.3.2538_7.peg, 675806.3.2539_6.peg, 675806.3.264_6.peg, 675806.3.265_7.peg, 675806.3.peg.2538, 675806.3.peg.2539, 675806.3.peg.264, 675806.3.peg.265, g.2920.peg.3090, g.2920.peg.3691, 675806.3.2467.peg, 675806.3.2536.peg, g.2920.peg.1283, g.2920.peg.472, 675806.3.2537_18.peg, 675806.3.257.peg, 675806.3.255_16.peg, 675806.3.256_15.peg, g.2920.peg.2121, g.2920.peg.2773, g.2920.peg.1624, g.2920.peg.346, 675806.3.2526.peg